Organism: Mus musculus
Category: Metabolite Pathway / Metabolic

Description:
A triglyceride (TG, triacylglycerol, TAG, or triacylglyceride) is an ester derived from glycerol and three fatty acids. Triglycerides are the main constituents of body fat in humans and other animals, as well as vegetable fat. They are also present in the blood to enable the bidirectional transference of adipose fat and blood glucose from the liver, and are a major component of human skin oils. (Wikipedia) De novo biosynthesis of triglycerides is also known as the phosphatidic acid pathway, and it is mainly associated with the liver and adipose tissue. All membrane-localized enzymes are coloured dark green in the image. First, dihydroxyacetone phosphate (or glycerone phosphate) from glycolysis is used by the cytosolic enzyme glycerol-3-phosphate dehydrogenase [NAD(+)] to synthesize sn-glycerol 3-phosphate. Second, the mitochondrial outer membrane enzyme glycerol-3-phosphate acyltransferase esterifies an acyl-group to the sn-1 position of sn-glycerol 3-phosphate to form 1-acyl-sn-glycerol 3-phosphate (lysophosphatidic acid or LPA). The next three steps are localized to the endoplasmic reticulum membrane. The enzyme 1-acyl-sn-glycerol-3-phosphate acyltransferase converts LPA into phosphatidic acid (1,2-diacyl-sn-glycerol 3-phosphate) by esterifying an acyl-group to the sn-2 position of the glycerol backbone. Next, magnesium-dependent phosphatidate phosphatase catalyzes the conversion of phosphatidic acid into diacylglycerol. Last, the enzyme diacylglycerol O-acyltransferase synthesizes triacylglycerol from diacylglycerol and a fatty acyl-CoA.

Reactions among these elements:
1. Dihydroxyacetone phosphate + NADH => Glycerol 3-phosphate + NAD; enzyme: Glycerol-3-phosphate dehydrogenase [NAD(+)], cytoplasmic (Gpd1)
2. Docosanoyl-CoA + Glycerol 3-phosphate => Coenzyme A + LysoPA(22:0/0:0); enzyme: Glycerol-3-phosphate acyltransferase (Gpam)
3. LysoPA(22:0/0:0) + Heptadecanoyl-CoA => Coenzyme A + PA(22:0/17:0); enzyme: 1-Acyl-sn-glycerol-3-phosphate acyltransferase (Agpat2)
4. PA(22:0/17:0) + Water => DG(22:0/17:0/0:0) + Phosphate; enzyme: Phosphatidate phosphatase (Lpin1)
5. DG(22:0/17:0/0:0) + Tridecanoyl-CoA => TG(22:0/17:0/13:0) + Coenzyme A; enzyme: Diacylglycerol O-acyltransferase

Proteins:
Glycerol-3-phosphate dehydrogenase [NAD(+)], cytoplasmic (Gpd1, P13707); Glycerol-3-phosphate dehydrogenase [NAD(+)], cytoplasmic (Gpd1, Q5DTS5); Glycerol-3-phosphate acyltransferase; 1-acyl-sn-glycerol-3-phosphate acyltransferase

Genes in the diagram:
Gpam, Agpat1, Lpin1, Dgat1

Metabolites:
Coenzyme A; DG(22:0/17:0/0:0); Dihydroxyacetone phosphate; Docosanoyl-CoA; Glycerol 3-phosphate; Heptadecanoyl-CoA; Hydrogen Ion; LysoPA(22:0/0:0); NAD; NADH; PA(22:0/17:0); Phosphate; TG(22:0/17:0/13:0); Tridecanoyl-CoA; Water

References:
PMID 3027100, PMID 3755721, PMID 3015943, PMID 1721057, PMID 16682971, PMID 16141072, PMID 9299423, PMID 14656967, PMID 15367102, PMID 11792863, PMID 11138012, PMID 9789033

Pathway: De Novo Triacylglycerol Biosynthesis TG(22:0/17:0/13:0) (SMP0139318)